A KEGG organism pathway
Organism: Pseudoxanthomonas winnipegensis (Prokaryotes > Bacteria > other Gammaproteobacteria > Pseudoxanthomonas) (part 1 of 3)
The steps and any description are KEGG's general ones. This genome's genes are matched to them by orthology.

Reaction sequence 1:
Step 1: Pyruvate <=> (S)-2-Acetolactate. (S)-2-Acetolactate + CO2 <=> 2 Pyruvate (R00226, EC 2.2.1.6). Catalysed by acetolactate synthase I/II/III large subunit: MWN52_02890, ilvG (MWN52_14825); acetolactate synthase II small subunit: MWN52_14830.
Step 2: (S)-2-Acetolactate <=> 3-Hydroxy-3-methyl-2-oxobutanoic acid (R05071, EC 1.1.1.86). Catalysed by ketol-acid reductoisomerase: ilvC (MWN52_14820).
Step 3: 3-Hydroxy-3-methyl-2-oxobutanoic acid <=> (R)-2,3-Dihydroxy-3-methylbutanoate. (R)-2,3-Dihydroxy-3-methylbutanoate + NADP+ <=> 3-Hydroxy-3-methyl-2-oxobutanoic acid + NADPH + H+ (R04440, EC 1.1.1.86). Catalysed by ketol-acid reductoisomerase: ilvC.
* Alternative to steps 2-3: (S)-2-Acetolactate => (R)-2,3-Dihydroxy-3-methylbutanoate. (R)-2,3-Dihydroxy-3-methylbutanoate + NADP+ <=> (S)-2-Acetolactate + NADPH + H+ (R04439, EC 1.1.1.86). Catalysed by ketol-acid reductoisomerase: ilvC.
Step 4: (R)-2,3-Dihydroxy-3-methylbutanoate <=> 3-Methyl-2-oxobutanoic acid. (R)-2,3-Dihydroxy-3-methylbutanoate <=> 3-Methyl-2-oxobutanoic acid + H2O (R04441, EC 4.2.1.9). Catalysed by dihydroxy-acid dehydratase: ilvD (MWN52_17860).
Step 5: 3-Methyl-2-oxobutanoic acid <=> L-Valine. L-Valine + 2-Oxoglutarate <=> 3-Methyl-2-oxobutanoic acid + L-Glutamate (R01214, EC 2.6.1.42). Catalysed by branched-chain amino acid aminotransferase: MWN52_05100.
Step 6: New starting compound: 2-Oxobutanoate <=> (S)-2-Aceto-2-hydroxybutanoate. Pyruvate + 2-Oxobutanoate <=> (S)-2-Aceto-2-hydroxybutanoate + CO2 (R08648, EC 2.2.1.6). Catalysed by acetolactate synthase I/II/III large subunit: MWN52_02890, ilvG; acetolactate synthase II small subunit: MWN52_14830.
Step 7: (S)-2-Aceto-2-hydroxybutanoate <=> (R)-3-Hydroxy-3-methyl-2-oxopentanoate (R05069, EC 1.1.1.86). Catalysed by ketol-acid reductoisomerase: ilvC.
Step 8: (R)-3-Hydroxy-3-methyl-2-oxopentanoate <=> (R)-2,3-Dihydroxy-3-methylpentanoate. (R)-2,3-Dihydroxy-3-methylpentanoate + NADP+ <=> (R)-3-Hydroxy-3-methyl-2-oxopentanoate + NADPH + H+ (R05068, EC 1.1.1.86). Catalysed by ketol-acid reductoisomerase: ilvC.
Step 9: (R)-2,3-Dihydroxy-3-methylpentanoate <=> (S)-3-Methyl-2-oxopentanoic acid. (R)-2,3-Dihydroxy-3-methylpentanoate <=> (S)-3-Methyl-2-oxopentanoic acid + H2O (R05070, EC 4.2.1.9). Catalysed by dihydroxy-acid dehydratase: ilvD.
Step 10: (S)-3-Methyl-2-oxopentanoic acid <=> L-Isoleucine. L-Isoleucine + 2-Oxoglutarate <=> (S)-3-Methyl-2-oxopentanoic acid + L-Glutamate (R02199, EC 2.6.1.42). Catalysed by branched-chain amino acid aminotransferase: MWN52_05100.

Reaction sequence 2:
Step 1: 5-Phospho-alpha-D-ribose 1-diphosphate <=> 1-(5-Phospho-D-ribosyl)-ATP. 1-(5-Phospho-D-ribosyl)-ATP + Diphosphate <=> ATP + 5-Phospho-alpha-D-ribose 1-diphosphate (R01071, EC 2.4.2.17). Catalysed by ATP phosphoribosyltransferase: hisG (MWN52_08745).
Step 2: 1-(5-Phospho-D-ribosyl)-ATP <=> Phosphoribosyl-AMP. 1-(5-Phospho-D-ribosyl)-ATP + H2O <=> Phosphoribosyl-AMP + Diphosphate (R04035, EC 3.6.1.31). Catalysed by phosphoribosyl-AMP cyclohydrolase / phosphoribosyl-ATP pyrophosphohydrolase: hisIE (MWN52_08780).
Step 3: Phosphoribosyl-AMP <=> 5-(5-Phospho-D-ribosylaminoformimino)-1-(5-phosphoribosyl)-imidazole-4-carboxamide. Phosphoribosyl-AMP + H2O <=> 5-(5-Phospho-D-ribosylaminoformimino)-1-(5-phosphoribosyl)-imidazole-4-carboxamide (R04037, EC 3.5.4.19). Catalysed by phosphoribosyl-AMP cyclohydrolase / phosphoribosyl-ATP pyrophosphohydrolase: hisIE.
Step 4: 5-(5-Phospho-D-ribosylaminoformimino)-1-(5-phosphoribosyl)-imidazole-4-carboxamide <=> N-(5'-Phospho-D-1'-ribulosylformimino)-5-amino-1-(5''-phospho-D-ribosyl)-4-imidazolecarboxamide (R04640, EC 5.3.1.16). Catalysed by phosphoribosylformimino-5-aminoimidazole carboxamide ribotide isomerase: hisA (MWN52_08770).
Step 5: N-(5'-Phospho-D-1'-ribulosylformimino)-5-amino-1-(5''-phospho-D-ribosyl)-4-imidazolecarboxamide <=> D-erythro-1-(Imidazol-4-yl)glycerol 3-phosphate. N-(5'-Phospho-D-1'-ribulosylformimino)-5-amino-1-(5''-phospho-D-ribosyl)-4-imidazolecarboxamide + L-Glutamine <=> D-erythro-1-(Imidazol-4-yl)glycerol 3-phosphate + 1-(5'-Phosphoribosyl)-5-amino-4-imidazolecarboxamide + L-Glutamate (R04558, EC 4.3.2.10). Catalysed by imidazole glycerol-phosphate synthase subunit HisF: hisF (MWN52_08775); imidazole glycerol-phosphate synthase subunit HisH: hisH (MWN52_08765).
Step 6: D-erythro-1-(Imidazol-4-yl)glycerol 3-phosphate <=> 3-(Imidazol-4-yl)-2-oxopropyl phosphate. D-erythro-1-(Imidazol-4-yl)glycerol 3-phosphate <=> 3-(Imidazol-4-yl)-2-oxopropyl phosphate + H2O (R03457, EC 4.2.1.19). Catalysed by imidazoleglycerol-phosphate dehydratase / histidinol-phosphatase: hisB (MWN52_08760).
Step 7: 3-(Imidazol-4-yl)-2-oxopropyl phosphate <=> L-Histidinol phosphate. L-Histidinol phosphate + 2-Oxoglutarate <=> 3-(Imidazol-4-yl)-2-oxopropyl phosphate + L-Glutamate (R03243, EC 2.6.1.9). Catalysed by histidinol-phosphate aminotransferase: MWN52_03870, hisC (MWN52_08755).
Step 8: L-Histidinol phosphate <=> L-Histidinol. L-Histidinol phosphate + H2O <=> L-Histidinol + Orthophosphate (R03013, EC 3.1.3.15). Catalysed by imidazoleglycerol-phosphate dehydratase / histidinol-phosphatase: hisB.
Step 9: L-Histidinol <=> L-Histidinal. L-Histidinol + NAD+ <=> L-Histidinal + NADH + H+ (R03012, EC 1.1.1.23). Catalysed by histidinol dehydrogenase: hisD (MWN52_08750).
Step 10: L-Histidinal <=> L-Histidine. L-Histidinal + H2O + NAD+ <=> L-Histidine + NADH + H+ (R01163, EC 1.1.1.23). Catalysed by histidinol dehydrogenase: hisD.

Reaction sequence 3:
Step 1: L-Glutamate <=> L-Glutamyl-tRNA(Glu). tRNA(Glu) + L-Glutamate + ATP <=> L-Glutamyl-tRNA(Glu) + Diphosphate + AMP (R05578, EC 6.1.1.17). Catalysed by glutamyl-tRNA synthetase: gltX (MWN52_05650).
Step 2: L-Glutamyl-tRNA(Glu) <=> (S)-4-Amino-5-oxopentanoate. L-Glutamyl-tRNA(Glu) + NADPH + H+ <=> (S)-4-Amino-5-oxopentanoate + tRNA(Glu) + NADP+ (R04109, EC 1.2.1.70). Catalysed by glutamyl-tRNA reductase: hemA (MWN52_05180).
Step 3: (S)-4-Amino-5-oxopentanoate <=> 5-Aminolevulinate. 5-Aminolevulinate <=> (S)-4-Amino-5-oxopentanoate (R02272, EC 5.4.3.8). Catalysed by glutamate-1-semialdehyde 2,1-aminomutase: hemL (MWN52_03885).
Step 4: 5-Aminolevulinate <=> Porphobilinogen. 2 5-Aminolevulinate <=> Porphobilinogen + 2 H2O (R00036, EC 4.2.1.24). Catalysed by porphobilinogen synthase: hemB (MWN52_18800).
Step 5: Porphobilinogen <=> Hydroxymethylbilane. 4 Porphobilinogen + H2O <=> Hydroxymethylbilane + 4 Ammonia (R00084, EC 2.5.1.61). Catalysed by hydroxymethylbilane synthase: hemC (MWN52_03925).
Step 6: Hydroxymethylbilane <=> Uroporphyrinogen III. Hydroxymethylbilane <=> Uroporphyrinogen III + H2O (R03165, EC 4.2.1.75). Catalysed by uroporphyrinogen-III synthase: MWN52_18495.
Step 7: Uroporphyrinogen III <=> Coproporphyrinogen III. Uroporphyrinogen III <=> Coproporphyrinogen III + 4 CO2 (R03197, EC 4.1.1.37). Catalysed by uroporphyrinogen decarboxylase: hemE (MWN52_14435).
Step 8: Coproporphyrinogen III <=> Protoporphyrinogen IX. Coproporphyrinogen III + Oxygen <=> Protoporphyrinogen IX + 2 CO2 + 2 H2O (R03220, EC 1.3.3.3). Catalysed by coproporphyrinogen III oxidase: hemF (MWN52_17695). Alternatively: Coproporphyrinogen III + 2 S-Adenosyl-L-methionine <=> Protoporphyrinogen IX + 2 CO2 + 2 L-Methionine + 2 5'-Deoxyadenosine (R06895, EC 1.3.98.3). Catalysed by oxygen-independent coproporphyrinogen III oxidase: hemN (MWN52_08305).
Step 9: Protoporphyrinogen IX => Protoporphyrin. Protoporphyrinogen IX + 3 Acceptor <=> Protoporphyrin + 3 Reduced acceptor (R12605, EC 1.3.99.-). Catalysed by protoporphyrinogen IX oxidase: MWN52_12905.
Step 10: Protoporphyrin <=> Heme. Protoporphyrin + Fe2+ <=> Heme + 2 H+ (R00310, EC 4.98.1.1). Catalysed by protoporphyrin/coproporphyrin ferrochelatase: hemH (MWN52_01645).

Reaction sequence 4:
Step 1: GTP <=> 2,5-Diamino-6-(5-phospho-D-ribosylamino)pyrimidin-4(3H)-one. GTP + 4 H2O <=> Formate + 2,5-Diamino-6-(5-phospho-D-ribosylamino)pyrimidin-4(3H)-one + 2 Orthophosphate (R00425, EC 3.5.4.25). Catalysed by GTP cyclohydrolase II: ribA (MWN52_15475); 3,4-dihydroxy 2-butanone 4-phosphate synthase / GTP cyclohydrolase II: ribB (MWN52_03275).
Step 2: 2,5-Diamino-6-(5-phospho-D-ribosylamino)pyrimidin-4(3H)-one <=> 5-Amino-6-(5'-phosphoribosylamino)uracil. 2,5-Diamino-6-(5-phospho-D-ribosylamino)pyrimidin-4(3H)-one + H2O <=> 5-Amino-6-(5'-phosphoribosylamino)uracil + Ammonia (R03459, EC 3.5.4.26). Catalysed by diaminohydroxyphosphoribosylaminopyrimidine deaminase / 5-amino-6-(5-phosphoribosylamino)uracil reductase: ribD (MWN52_03260).
Step 3: 5-Amino-6-(5'-phosphoribosylamino)uracil <=> 5-Amino-6-(5'-phospho-D-ribitylamino)uracil. 5-Amino-6-(5'-phospho-D-ribitylamino)uracil + NADP+ <=> 5-Amino-6-(5'-phosphoribosylamino)uracil + NADPH + H+ (R03458, EC 1.1.1.193). Catalysed by diaminohydroxyphosphoribosylaminopyrimidine deaminase / 5-amino-6-(5-phosphoribosylamino)uracil reductase: ribD.
Step 4: 5-Amino-6-(5'-phospho-D-ribitylamino)uracil <=> 5-Amino-6-(1-D-ribitylamino)uracil. 5-Amino-6-(5'-phospho-D-ribitylamino)uracil + H2O <=> 5-Amino-6-(1-D-ribitylamino)uracil + Orthophosphate (R07280, EC 3.1.3.104). Catalysed by FMN hydrolase / 5-amino-6-(5-phospho-D-ribitylamino)uracil phosphatase: MWN52_16010.
Step 5: New starting compound: D-Ribulose 5-phosphate <=> L-3,4-Dihydroxybutan-2-one 4-phosphate. D-Ribulose 5-phosphate <=> L-3,4-Dihydroxybutan-2-one 4-phosphate + Formate (R07281, EC 4.1.99.12). Catalysed by 3,4-dihydroxy 2-butanone 4-phosphate synthase / GTP cyclohydrolase II: ribB.
Step 6: 5-Amino-6-(1-D-ribitylamino)uracil + L-3,4-Dihydroxybutan-2-one 4-phosphate <=> 6,7-Dimethyl-8-(D-ribityl)lumazine. 5-Amino-6-(1-D-ribitylamino)uracil + L-3,4-Dihydroxybutan-2-one 4-phosphate <=> 6,7-Dimethyl-8-(D-ribityl)lumazine + 2 H2O + Orthophosphate (R04457, EC 2.5.1.78). Catalysed by 6,7-dimethyl-8-ribityllumazine synthase: ribH (MWN52_03280).
Step 7: 6,7-Dimethyl-8-(D-ribityl)lumazine <=> Riboflavin. 2 6,7-Dimethyl-8-(D-ribityl)lumazine <=> Riboflavin + 5-Amino-6-(1-D-ribitylamino)uracil (R00066, EC 2.5.1.9). Catalysed by riboflavin synthase: MWN52_03270.
Step 8: Riboflavin <=> FMN. ATP + Riboflavin <=> ADP + FMN (R00549, EC 2.7.1.26). Catalysed by riboflavin kinase / FMN adenylyltransferase: MWN52_07305.
Step 9: FMN <=> FAD. ATP + FMN <=> Diphosphate + FAD (R00161, EC 2.7.7.2). Catalysed by riboflavin kinase / FMN adenylyltransferase: MWN52_07305.

Reaction sequence 5:
Step 1: L-Glutamyl-tRNA(Glu) <=> (S)-4-Amino-5-oxopentanoate. Reaction R04109 (hemA), as in step 2 of reaction sequence 3.
Step 2: (S)-4-Amino-5-oxopentanoate <=> 5-Aminolevulinate. Reaction R02272 (hemL), as in step 3 of reaction sequence 3.
Step 3: 5-Aminolevulinate <=> Porphobilinogen. Reaction R00036 (hemB), as in step 4 of reaction sequence 3.
Step 4: Porphobilinogen <=> Hydroxymethylbilane. Reaction R00084 (hemC), as in step 5 of reaction sequence 3.
Step 5: Hydroxymethylbilane <=> Uroporphyrinogen III. Reaction R03165 (MWN52_18495), as in step 6 of reaction sequence 3.
Step 6: Uroporphyrinogen III <=> Precorrin 2. 2 S-Adenosyl-L-methionine + Uroporphyrinogen III <=> 2 S-Adenosyl-L-homocysteine + Precorrin 2 (R03194, EC 2.1.1.107). Catalysed by uroporphyrin-III C-methyltransferase / precorrin-2 dehydrogenase / sirohydrochlorin ferrochelatase: cysG (MWN52_04000); uroporphyrin-III C-methyltransferase: MWN52_18500.
Step 7: Precorrin 2 <=> Sirohydrochlorin. Precorrin 2 + NAD+ <=> Sirohydrochlorin + NADH + H+ (R03947, EC 1.3.1.76). Catalysed by uroporphyrin-III C-methyltransferase / precorrin-2 dehydrogenase / sirohydrochlorin ferrochelatase: cysG.
Step 8: Sirohydrochlorin <=> Siroheme. Siroheme + 2 H+ <=> Fe2+ + Sirohydrochlorin (R02864, EC 4.99.1.4). Catalysed by uroporphyrin-III C-methyltransferase / precorrin-2 dehydrogenase / sirohydrochlorin ferrochelatase: cysG.

Reaction sequence 6:
Step 1: Phosphoenolpyruvate + D-Erythrose 4-phosphate <=> 2-Dehydro-3-deoxy-D-arabino-heptonate 7-phosphate. Phosphoenolpyruvate + D-Erythrose 4-phosphate + H2O <=> 2-Dehydro-3-deoxy-D-arabino-heptonate 7-phosphate + Orthophosphate (R01826, EC 2.5.1.54). Catalysed by 3-deoxy-7-phosphoheptulonate synthase: MWN52_05460, MWN52_16105.
Step 2: 2-Dehydro-3-deoxy-D-arabino-heptonate 7-phosphate <=> 3-Dehydroquinate. 2-Dehydro-3-deoxy-D-arabino-heptonate 7-phosphate <=> 3-Dehydroquinate + Orthophosphate (R03083, EC 4.2.3.4). Catalysed by 3-dehydroquinate synthase: aroB (MWN52_14395).
Step 3: 3-Dehydroquinate <=> 3-Dehydroshikimate. 3-Dehydroquinate <=> 3-Dehydroshikimate + H2O (R03084, EC 4.2.1.10). Catalysed by 3-dehydroquinate dehydratase I: MWN52_00880, aroD (MWN52_01445).
Step 4: 3-Dehydroshikimate <=> Shikimate. Shikimate + NADP+ <=> 3-Dehydroshikimate + NADPH + H+ (R02413, EC 1.1.1.25). Catalysed by shikimate dehydrogenase: aroE (MWN52_18810).
Step 5: Shikimate <=> Shikimate 3-phosphate. ATP + Shikimate <=> ADP + Shikimate 3-phosphate (R02412, EC 2.7.1.71). Catalysed by shikimate kinase: MWN52_14390.
Step 6: Shikimate 3-phosphate <=> 5-O-(1-Carboxyvinyl)-3-phosphoshikimate. Phosphoenolpyruvate + Shikimate 3-phosphate <=> Orthophosphate + 5-O-(1-Carboxyvinyl)-3-phosphoshikimate (R03460, EC 2.5.1.19). Catalysed by 3-phosphoshikimate 1-carboxyvinyltransferase: aroA (MWN52_08670).
Step 7: 5-O-(1-Carboxyvinyl)-3-phosphoshikimate <=> Chorismate. 5-O-(1-Carboxyvinyl)-3-phosphoshikimate <=> Chorismate + Orthophosphate (R01714, EC 4.2.3.5). Catalysed by chorismate synthase: aroC (MWN52_07905).

Reaction sequence 7:
Step 1: Chorismate <=> Anthranilate. Chorismate + Ammonia <=> Anthranilate + Pyruvate + H2O (R00985, EC 4.1.3.27). Catalysed by anthranilate synthase component I: trpE (MWN52_02680); anthranilate synthase component II: MWN52_02695. Alternatively: Chorismate + L-Glutamine <=> Anthranilate + Pyruvate + L-Glutamate (R00986, EC 4.1.3.27). Catalysed by anthranilate synthase component I: trpE; anthranilate synthase component II: MWN52_02695.
Step 2: Anthranilate <=> N-(5-Phospho-D-ribosyl)anthranilate. N-(5-Phospho-D-ribosyl)anthranilate + Diphosphate <=> Anthranilate + 5-Phospho-alpha-D-ribose 1-diphosphate (R01073, EC 2.4.2.18). Catalysed by anthranilate phosphoribosyltransferase: trpD (MWN52_02705).
Step 3: N-(5-Phospho-D-ribosyl)anthranilate <=> 1-(2-Carboxyphenylamino)-1-deoxy-D-ribulose 5-phosphate (R03509, EC 5.3.1.24). Catalysed by phosphoribosylanthranilate isomerase: MWN52_07930.
Step 4: 1-(2-Carboxyphenylamino)-1-deoxy-D-ribulose 5-phosphate <=> Indoleglycerol phosphate. 1-(2-Carboxyphenylamino)-1-deoxy-D-ribulose 5-phosphate <=> Indoleglycerol phosphate + CO2 + H2O (R03508, EC 4.1.1.48). Catalysed by indole-3-glycerol phosphate synthase: trpC (MWN52_02715).
Step 5: Indoleglycerol phosphate <=> L-Tryptophan. L-Serine + Indoleglycerol phosphate <=> L-Tryptophan + D-Glyceraldehyde 3-phosphate + H2O (R02722, EC 4.2.1.20). Catalysed by tryptophan synthase alpha chain: trpA (MWN52_07955); tryptophan synthase beta chain: trpB (MWN52_07945).

Reaction sequence 8:
Step 1: Acetyl-CoA + Oxaloacetate <=> Citrate. Citrate + CoA <=> Acetyl-CoA + H2O + Oxaloacetate (R00351, EC 2.3.3.1, 2.3.3.5). Catalysed by citrate synthase: MWN52_05530, MWN52_14545; 2-methylcitrate synthase: prpC (MWN52_05545).
Step 2: Citrate <=> cis-Aconitate. Citrate <=> cis-Aconitate + H2O (R01325, EC 4.2.1.3). Catalysed by aconitate hydratase: acnA (MWN52_09255); aconitate hydratase 2 / 2-methylisocitrate dehydratase: MWN52_09270.
Step 3: cis-Aconitate <=> Isocitrate. Isocitrate <=> cis-Aconitate + H2O (R01900, EC 4.2.1.3). Catalysed by aconitate hydratase: acnA; aconitate hydratase 2 / 2-methylisocitrate dehydratase: MWN52_09270.
Step 4: Isocitrate <=> Glyoxylate. Isocitrate <=> Succinate + Glyoxylate (R00479, EC 4.1.3.1). Catalysed by isocitrate/methylisocitrate lyase: aceA (MWN52_17230).
Step 5: Acetyl-CoA + Glyoxylate <=> (S)-Malate. (S)-Malate + CoA <=> Acetyl-CoA + H2O + Glyoxylate (R00472, EC 2.3.3.9). Catalysed by malate synthase: aceB (MWN52_17235).
Step 6: (S)-Malate <=> Oxaloacetate. (S)-Malate + NAD+ <=> Oxaloacetate + NADH + H+ (R00342, EC 1.1.1.37). Catalysed by malate dehydrogenase: MWN52_05490.

Reaction sequence 9:
Step 1: L-Aspartate <=> 4-Phospho-L-aspartate. ATP + L-Aspartate <=> ADP + 4-Phospho-L-aspartate (R00480, EC 2.7.2.4). Catalysed by bifunctional aspartokinase / homoserine dehydrogenase 1: thrA (MWN52_13515); bifunctional diaminopimelate decarboxylase / aspartate kinase: MWN52_12510.
Step 2: 4-Phospho-L-aspartate <=> L-Aspartate 4-semialdehyde. L-Aspartate 4-semialdehyde + Orthophosphate + NADP+ <=> 4-Phospho-L-aspartate + NADPH + H+ (R02291, EC 1.2.1.11). Catalysed by aspartate-semialdehyde dehydrogenase: MWN52_07915.
Step 3: L-Aspartate 4-semialdehyde <=> L-Homoserine. L-Homoserine + NAD+ <=> L-Aspartate 4-semialdehyde + NADH + H+ (R01773, EC 1.1.1.3). Catalysed by homoserine dehydrogenase: MWN52_14500; bifunctional aspartokinase / homoserine dehydrogenase 1: thrA. Alternatively: L-Homoserine + NADP+ <=> L-Aspartate 4-semialdehyde + NADPH + H+ (R01775, EC 1.1.1.3). Catalysed by homoserine dehydrogenase: MWN52_14500; bifunctional aspartokinase / homoserine dehydrogenase 1: thrA.
Step 4: L-Homoserine <=> O-Phospho-L-homoserine. ATP + L-Homoserine <=> ADP + O-Phospho-L-homoserine (R01771, EC 2.7.1.39). Catalysed by homoserine kinase: MWN52_13510.
Step 5: O-Phospho-L-homoserine <=> L-Threonine. O-Phospho-L-homoserine + H2O <=> L-Threonine + Orthophosphate (R01466, EC 4.2.3.1). Catalysed by threonine synthase: thrC (MWN52_13505).

Reaction sequence 10:
Step 1: L-Valine <=> 3-Methyl-2-oxobutanoic acid. Reaction R01214 (MWN52_05100), as in step 5 of reaction sequence 1.
Step 2: 3-Methyl-2-oxobutanoic acid <=> 2-Dehydropantoate. 5,10-Methylenetetrahydrofolate + 3-Methyl-2-oxobutanoic acid + H2O <=> Tetrahydrofolate + 2-Dehydropantoate (R01226, EC 2.1.2.11). Catalysed by 3-methyl-2-oxobutanoate hydroxymethyltransferase: panB (MWN52_07715).
Step 3: 2-Dehydropantoate <=> (R)-Pantoate. (R)-Pantoate + NADP+ <=> 2-Dehydropantoate + NADPH + H+ (R02472, EC 1.1.1.169). Catalysed by 2-dehydropantoate 2-reductase: MWN52_15070, MWN52_17775, panE (MWN52_19455).
Step 4: New starting compound: L-Aspartate <=> beta-Alanine. L-Aspartate <=> beta-Alanine + CO2 (R00489, EC 4.1.1.11). Catalysed by aspartate 1-decarboxylase: MWN52_07725.
Step 5: (R)-Pantoate + beta-Alanine <=> Pantothenate. ATP + (R)-Pantoate + beta-Alanine <=> AMP + Diphosphate + Pantothenate (R02473, EC 6.3.2.1). Catalysed by pantoate--beta-alanine ligase: panC (MWN52_07720).

Reaction sequence 11:
Step 1: 3-Methyl-2-oxobutanoic acid + Acetyl-CoA <=> alpha-Isopropylmalate. alpha-Isopropylmalate + CoA <=> Acetyl-CoA + 3-Methyl-2-oxobutanoic acid + H2O (R01213, EC 2.3.3.13). Catalysed by 2-isopropylmalate synthase: MWN52_14835.
Step 2: alpha-Isopropylmalate <=> (2R,3S)-3-Isopropylmalate. alpha-Isopropylmalate <=> 2-Isopropylmaleate + H2O (R03968, EC 4.2.1.33). Catalysed by 3-isopropylmalate/(R)-2-methylmalate dehydratase large subunit: leuC (MWN52_14845); 3-isopropylmalate/(R)-2-methylmalate dehydratase small subunit: leuD (MWN52_14855). Then: (2R,3S)-3-Isopropylmalate <=> 2-Isopropylmaleate + H2O (R04001, EC 4.2.1.33). Catalysed by 3-isopropylmalate/(R)-2-methylmalate dehydratase large subunit: leuC; 3-isopropylmalate/(R)-2-methylmalate dehydratase small subunit: leuD.
Step 3: (2R,3S)-3-Isopropylmalate => 4-Methyl-2-oxopentanoate. (2R,3S)-3-Isopropylmalate + NAD+ <=> (2S)-2-Isopropyl-3-oxosuccinate + NADH + H+ (R04426, EC 1.1.1.85). Catalysed by 3-isopropylmalate dehydrogenase: leuB (MWN52_14860). Then: 4-Methyl-2-oxopentanoate + CO2 <=> (2S)-2-Isopropyl-3-oxosuccinate (R01652). Non-enzymatic.

Reaction sequence 12:
Step 1: D-Glucose 1-phosphate <=> dTDP-glucose. dTTP + D-Glucose 1-phosphate <=> Diphosphate + dTDP-glucose (R02328, EC 2.7.7.24). Catalysed by glucose-1-phosphate thymidylyltransferase: rfbA (MWN52_02865).
Step 2: dTDP-glucose <=> dTDP-4-oxo-6-deoxy-D-glucose. dTDP-glucose <=> dTDP-4-oxo-6-deoxy-D-glucose + H2O (R06513, EC 4.2.1.46). Catalysed by dTDP-glucose 4,6-dehydratase: rfbB (MWN52_02860).
Step 3: dTDP-4-oxo-6-deoxy-D-glucose <=> dTDP-4-dehydro-beta-L-rhamnose (R06514, EC 5.1.3.13). Catalysed by dTDP-4-dehydrorhamnose 3,5-epimerase: rfbC (MWN52_02870), rfbC (MWN52_18715).
Step 4: dTDP-4-dehydro-beta-L-rhamnose <=> dTDP-L-rhamnose. dTDP-L-rhamnose + NADP+ <=> dTDP-4-dehydro-beta-L-rhamnose + NADPH + H+ (R02777, EC 1.1.1.133). Catalysed by dTDP-4-dehydrorhamnose reductase: rfbD (MWN52_02875).

Reaction sequence 13:
Step 1: Chorismate <=> Prephenate (R01715, EC 5.4.99.5). Catalysed by chorismate mutase / prephenate dehydratase: pheA (MWN52_08665).
Step 2: Prephenate <=> Phenylpyruvate. Prephenate <=> Phenylpyruvate + H2O + CO2 (R01373, EC 4.2.1.51). Catalysed by chorismate mutase / prephenate dehydratase: pheA.
Step 3: Phenylpyruvate <=> L-Phenylalanine. L-Phenylalanine + 2-Oxoglutarate <=> Phenylpyruvate + L-Glutamate (R00694, EC 2.6.1.57, 2.6.1.9). Catalysed by histidinol-phosphate aminotransferase: MWN52_03870, hisC; aromatic-amino-acid transaminase: MWN52_00260.

Reaction sequence 14 (genes listed for only part of it):
Step 1: Chorismate <=> 4-Hydroxybenzoate. 4-Hydroxybenzoate + Pyruvate <=> Chorismate (R01302, EC 4.1.3.40). Catalysed by chorismate lyase / 3-hydroxybenzoate synthase: MWN52_17665.
Step 2: 4-Hydroxybenzoate + all-trans-Polyprenyl diphosphate <=> 4-Hydroxy-3-polyprenylbenzoate. all-trans-Polyprenyl diphosphate + 4-Hydroxybenzoate <=> 4-Hydroxy-3-polyprenylbenzoate + Diphosphate (R05000, EC 2.5.1.39). Catalysed by 4-hydroxybenzoate polyprenyltransferase: ubiA (MWN52_01305).
Step 3: 4-Hydroxy-3-polyprenylbenzoate <=> 2-Polyprenylphenol. 2-Polyprenylphenol + CO2 <=> 4-Hydroxy-3-polyprenylbenzoate (R04985, EC 4.1.1.98). Catalysed by flavin prenyltransferase: MWN52_02935.
Step 4: 2-Polyprenylphenol <=> 2-Polyprenyl-6-hydroxyphenol. Reaction R08768. No gene is listed for this step.
Step 5: 2-Polyprenyl-6-hydroxyphenol <=> 2-Polyprenyl-6-methoxyphenol. 2-Polyprenyl-6-hydroxyphenol + S-Adenosyl-L-methionine <=> 2-Polyprenyl-6-methoxyphenol + S-Adenosyl-L-homocysteine (R08769, EC 2.1.1.222). Catalysed by 2-polyprenyl-6-hydroxyphenyl methylase / 3-demethylubiquinone-9 3-methyltransferase: ubiG (MWN52_10620).
Step 6: 2-Polyprenyl-6-methoxyphenol <=> 2-Methoxy-6-all-trans-polyprenyl-1,4-benzoquinol. 2-Polyprenyl-6-methoxyphenol + Oxygen <=> 2-Methoxy-6-all-trans-polyprenyl-1,4-benzoquinol + H2O (R12658, EC 1.14.13.-). Catalysed by 2-octaprenyl-6-methoxyphenol hydroxylase: ubiH (MWN52_07045).
Step 7: 2-Methoxy-6-all-trans-polyprenyl-1,4-benzoquinol <=> 5-Methoxy-2-methyl-3-(all-trans-polyprenyl)benzene-1,4-diol. S-Adenosyl-L-methionine + 2-Methoxy-6-all-trans-polyprenyl-1,4-benzoquinol <=> S-Adenosyl-L-homocysteine + 5-Methoxy-2-methyl-3-(all-trans-polyprenyl)benzene-1,4-diol (R09737, EC 2.1.1.201). Catalysed by demethylmenaquinone methyltransferase / 2-methoxy-6-polyprenyl-1,4-benzoquinol methylase: ubiE (MWN52_03500).
Step 8: 5-Methoxy-2-methyl-3-(all-trans-polyprenyl)benzene-1,4-diol <=> 3-Demethylubiquinol. 5-Methoxy-2-methyl-3-(all-trans-polyprenyl)benzene-1,4-diol + Reduced acceptor + Oxygen <=> 3-Demethylubiquinol + Acceptor + H2O (R12067, EC 1.14.99.60). Catalysed by 3-demethoxyubiquinol 3-hydroxylase: MWN52_07050; 3-demethoxyubiquinol 3-hydroxylase: coq7 (MWN52_02745).
Step 9: 3-Demethylubiquinol <=> Ubiquinol. S-Adenosyl-L-methionine + 3-Demethylubiquinol <=> S-Adenosyl-L-homocysteine + Ubiquinol (R12657, EC 2.1.1.64). Catalysed by 2-polyprenyl-6-hydroxyphenyl methylase / 3-demethylubiquinone-9 3-methyltransferase: ubiG.

Reaction sequence 15 (genes listed for only part of it):
Step 1: L-Aspartate <=> 4-Phospho-L-aspartate. Reaction R00480 (thrA, MWN52_12510), as in step 1 of reaction sequence 9.
Step 2: 4-Phospho-L-aspartate <=> L-Aspartate 4-semialdehyde. Reaction R02291 (MWN52_07915), as in step 2 of reaction sequence 9.
Step 3: L-Aspartate 4-semialdehyde <=> (2S,4S)-4-Hydroxy-2,3,4,5-tetrahydrodipicolinate. L-Aspartate 4-semialdehyde + Pyruvate <=> (2S,4S)-4-Hydroxy-2,3,4,5-tetrahydrodipicolinate + H2O (R10147, EC 4.3.3.7). Catalysed by 4-hydroxy-tetrahydrodipicolinate synthase: dapA (MWN52_07685), dapA (MWN52_11740).
Step 4: (2S,4S)-4-Hydroxy-2,3,4,5-tetrahydrodipicolinate <=> 2,3,4,5-Tetrahydrodipicolinate. 2,3,4,5-Tetrahydrodipicolinate + NAD+ + H2O <=> (2S,4S)-4-Hydroxy-2,3,4,5-tetrahydrodipicolinate + NADH + H+ (R04198, EC 1.17.1.8). Catalysed by 4-hydroxy-tetrahydrodipicolinate reductase: dapB (MWN52_10260). Alternatively: 2,3,4,5-Tetrahydrodipicolinate + NADP+ + H2O <=> (2S,4S)-4-Hydroxy-2,3,4,5-tetrahydrodipicolinate + NADPH + H+ (R04199, EC 1.17.1.8). Catalysed by 4-hydroxy-tetrahydrodipicolinate reductase: dapB.
Step 5: 2,3,4,5-Tetrahydrodipicolinate <=> LL-2,6-Diaminoheptanedioate. Reaction R07613. No gene is listed for this step.
Step 6: LL-2,6-Diaminoheptanedioate <=> meso-2,6-Diaminoheptanedioate (R02735, EC 5.1.1.7). Catalysed by diaminopimelate epimerase: dapF (MWN52_03450).
Step 7: meso-2,6-Diaminoheptanedioate <=> L-Lysine. meso-2,6-Diaminoheptanedioate <=> L-Lysine + CO2 (R00451, EC 4.1.1.20). Catalysed by bifunctional diaminopimelate decarboxylase / aspartate kinase: MWN52_12510.

This pathway is Biosynthesis of secondary metabolites - Pseudoxanthomonas winnipegensis.
KEGG pathway pwi01110
Class: Pathway map
